One subsystem of L_paracasei (behzadk/ParaGEM), a genome-scale metabolic model of an organism or community that the file does not name: 94 reactions and 102 genes.
The model file names no subsystems; reactions are grouped by the subsystem or pathway that their identifiers have in BiGG, VMH, KEGG or MetaCyc, so a group may be only a fragment of its pathway.

1. 2  hydroxymethyl phenol transport inout via proton symport
   H+ [extracellular space] + 2 Hydroxymethyl phenol [extracellular space] <=> H+ [cytosol] + 2 Hydroxymethyl phenol [cytosol]

2. 2 Phosphoglycolate transport inout via proton symport
   H+ [extracellular space] + 2-Phosphoglycolate [extracellular space] <=> 2-Phosphoglycolate [cytosol] + H+ [cytosol]

3. 3  AMP transport inout via proton symport
   3'-AMP [extracellular space] + H+ [extracellular space] <=> H+ [cytosol] + 3'-AMP [cytosol]

4. 3  CMP transport in via proton symport
   3'-cmp [extracellular space] + H+ [extracellular space] <=> H+ [cytosol] + 3'-cmp [cytosol]

5. Guanosine 3  phsophate transport inout via proton symport
   3'-GMP [extracellular space] + H+ [extracellular space] <=> H+ [cytosol] + 3'-GMP [cytosol]

6. 3  UMP transport in via proton symport
   3'-UMP [extracellular space] + H+ [extracellular space] <=> H+ [cytosol] + 3'-UMP [cytosol]

7. L arabinitol transport via passive diffusion
   L Arabinitol [extracellular space] <=> L Arabinitol [cytosol]

8. L-alanine transport via ABC system
   ATP [cytosol] + H2O [cytosol] + L-Alanine [extracellular space] => ADP [cytosol] + L-Alanine [cytosol] + H+ [cytosol] + Phosphate [cytosol]
   Genes: ATCCSD5275_00571 and ATCCSD5275_00572 and ATCCSD5275_00573 and ATCCSD5275_00574 and ATCCSD5275_00575

9. L-arabinose transport via proton symport
   L-Arabinose [extracellular space] + H+ [extracellular space] <=> L-Arabinose [cytosol] + H+ [cytosol]
   Genes: ATCCSD5275_02793

10. Arbutin transport via PEPPyr PTS
   Phosphoenolpyruvate [cytosol] + Arbutin [extracellular space] => Arbutin 6-phosphate [cytosol] + Pyruvate [cytosol]
   Genes: ATCCSD5275_00450 and ATCCSD5275_02929 and ATCCSD5275_02930

11. Cadmium transport out via ABC system, EC 3.6.3.46
   ATP [cytosol] + Cadmium [cytosol] + H2O [cytosol] => ADP [cytosol] + H+ [cytosol] + Phosphate [cytosol] + Cadmium [extracellular space]
   Genes: ATCCSD5275_00371 or ATCCSD5275_02872

12. Cellobiose transport via PEP:Pyr PTS
   Phosphoenolpyruvate [cytosol] + Cellobiose [extracellular space] => Pyruvate [periplasm] + 6pgg c [cytosol]
   Genes: ATCCSD5275_02023 or ATCCSD5275_02724 or ATCCSD5275_02908 or (ATCCSD5275_00540 and ATCCSD5275_00569)

13. Choline transport via ABC system
   ATP [cytosol] + H2O [cytosol] + Choline [extracellular space] => ADP [cytosol] + Choline [cytosol] + H+ [cytosol] + Phosphate [cytosol]
   Genes: ATCCSD5275_02977 and ATCCSD5275_02978 and ATCCSD5275_02979 and ATCCSD5275_02980

14. Choline sulfate transport in via ABC system
   ATP [cytosol] + H2O [cytosol] + Choline sulfate [extracellular space] => ADP [cytosol] + H+ [cytosol] + Phosphate [cytosol] + Choline sulfate [cytosol]
   Genes: ATCCSD5275_02977 and ATCCSD5275_02978 and ATCCSD5275_02979 and ATCCSD5275_02980

15. Citrulline reversible transport via proton symport
   H+ [extracellular space] + L-Citrulline [extracellular space] <=> L-Citrulline [cytosol] + H+ [cytosol]

16. Cobalt transport via ABC system
   ATP [cytosol] + H2O [cytosol] + Co2+ [extracellular space] => ADP [cytosol] + Co2+ [cytosol] + H+ [cytosol] + Phosphate [cytosol]
   Genes: (ATCCSD5275_02125 and ATCCSD5275_02126) or (ATCCSD5275_00049 and ATCCSD5275_00050 and ATCCSD5275_00051)

17. L-carnitine transport via ABC system
   ATP [cytosol] + H2O [cytosol] + L-Carnitine [extracellular space] => ADP [cytosol] + L-Carnitine [cytosol] + H+ [cytosol] + Phosphate [cytosol]
   Genes: ATCCSD5275_02977 and ATCCSD5275_02978 and ATCCSD5275_02979 and ATCCSD5275_02980

18. Cytosine transport in via proton symport
   Cytosine [extracellular space] + H+ [extracellular space] => Cytosine [cytosol] + H+ [cytosol]
   Genes: ATCCSD5275_01489

19. Copper export via ATPase, EC 3.6.3.4
   ATP [cytosol] + Cu2+ [cytosol] + H2O [cytosol] => ADP [cytosol] + H+ [cytosol] + Phosphate [cytosol] + Cu2+ [extracellular space]
   Genes: ATCCSD5275_01361 or ATCCSD5275_02872

20. Diacetyl transport out via proton antiport
   H+ [extracellular space] + Diacetyl [cytosol] => H+ [cytosol] + Diacetyl [extracellular space]

21. D-alanine transport via proton symport
   D-Alanine [extracellular space] + H+ [extracellular space] <=> D-Alanine [cytosol] + H+ [cytosol]
   Genes: ATCCSD5275_01053 or ATCCSD5275_02467

22. Dodecanoate transport via proton symport
   Dodecanoate (n-C12:0) [periplasm] + H+ [periplasm] => Dodecanoate (n-C12:0) [cytosol] + H+ [cytosol]

23. Dextrin transport in via proton symport
   H+ [extracellular space] + Dextrin [extracellular space] => H+ [cytosol] + Dextrin [cytosol]

24. Dipeptide transport via ABC system  cgly
   ATP [cytosol] + H2O [cytosol] + Cys-Gly [extracellular space] => ADP [cytosol] + Cys-Gly [cytosol] + H+ [cytosol] + Phosphate [cytosol]
   Genes: ATCCSD5275_00536 and ATCCSD5275_01513 and ATCCSD5275_01514 and ATCCSD5275_01515

25. D-serine transport via proton symport
   H+ [extracellular space] + D-Serine [extracellular space] <=> H+ [cytosol] + D-Serine [cytosol]
   Genes: ATCCSD5275_01053 or ATCCSD5275_02467

26. Iron (II) transport via ABC system
   ATP [cytosol] + H2O [cytosol] + Fe2+ [extracellular space] => ADP [cytosol] + Fe2+ [cytosol] + H+ [cytosol] + Phosphate [cytosol]
   Genes: ATCCSD5275_00423 or (ATCCSD5275_00422 and ATCCSD5275_00423)

27. Folate transport via proton simport
   H+ [extracellular space] + Folate [extracellular space] <=> H+ [cytosol] + Folate [cytosol]

28. D-fructose transport via PEP:Pyr PTS
   Phosphoenolpyruvate [cytosol] + D-Fructose [extracellular space] => D-Fructose 1-phosphate [cytosol] + Pyruvate [cytosol]
   Genes: ATCCSD5275_00397 or ATCCSD5275_02880 or (ATCCSD5275_00397 and ATCCSD5275_02929 and ATCCSD5275_02930) or (ATCCSD5275_00549 and ATCCSD5275_02115 and ATCCSD5275_02118 and ATCCSD5275_02618 and ATCCSD5275_02929 and ATCCSD5275_02930)

29. D-glucosamine transport via PEP:Pyr PTS
   Phosphoenolpyruvate [cytosol] + D-Glucosamine [extracellular space] => D-Glucosamine 6-phosphate [cytosol] + Pyruvate [cytosol]
   Genes: ATCCSD5275_02637 and ATCCSD5275_02929 and ATCCSD5275_02930

30. Gamma butyrobetaine transport in via ABC system
   ATP [cytosol] + H2O [cytosol] + Gamma-butyrobetaine [extracellular space] => ADP [cytosol] + Gamma-butyrobetaine [cytosol] + H+ [cytosol] + Phosphate [cytosol]
   Genes: ATCCSD5275_02977 and ATCCSD5275_02978 and ATCCSD5275_02979 and ATCCSD5275_02980

31. D gluconate transport via proton symport
   H+ [extracellular space] + D Gluconate [extracellular space] => H+ [cytosol] + D Gluconate [cytosol]
   Genes: ATCCSD5275_01546

32. D-gluconate transport via proton symport, reversible
   D-Gluconate [extracellular space] + H+ [extracellular space] <=> D-Gluconate [cytosol] + H+ [cytosol]
   Genes: ATCCSD5275_01546

33. D-glucose transport via PEP:Pyr PTS
   Phosphoenolpyruvate [cytosol] + D-Glucose [extracellular space] => D-Glucose 6-phosphate [cytosol] + Pyruvate [cytosol]
   Genes: (ATCCSD5275_00580 and ATCCSD5275_01540 and ATCCSD5275_01743) or (ATCCSD5275_00580 and ATCCSD5275_02929 and ATCCSD5275_02930)

34. L-glutamine transport via ABC system, EC 3.6.3.21
   ATP [cytosol] + H2O [cytosol] + L-Glutamine [extracellular space] => ADP [cytosol] + L-Glutamine [cytosol] + H+ [cytosol] + Phosphate [cytosol]
   Genes: (ATCCSD5275_02271 and ATCCSD5275_02427 and ATCCSD5275_02428) or (ATCCSD5275_00832 and ATCCSD5275_00833 and ATCCSD5275_00834 and ATCCSD5275_00835)

35. L-glutamate transport via ABC system, EC 3.6.3.21
   ATP [cytosol] + H2O [cytosol] + L-Glutamate [extracellular space] => ADP [cytosol] + L-Glutamate [cytosol] + H+ [cytosol] + Phosphate [cytosol]
   Genes: ATCCSD5275_00395 and ATCCSD5275_02731

36. Glucan transport via ATP transporter
   ATP [cytosol] + H2O [cytosol] + Beta-1,3/1,4-glucan (Barley, n=6, Glc beta1->3,4 Glc) [extracellular space] => ADP [cytosol] + H+ [cytosol] + Phosphate [cytosol] + Beta-1,3/1,4-glucan (Barley, n=6, Glc beta1->3,4 Glc) [cytosol]

37. Glucan transport via ATP transporter
   ATP [cytosol] + H2O [cytosol] + Beta-1,3/1,4-glucan (Barley, n=4, Glc beta1->3,4 Glc) [extracellular space] => ADP [cytosol] + H+ [cytosol] + Phosphate [cytosol] + Beta-1,3/1,4-glucan (Barley, n=4, Glc beta1->3,4 Glc) [cytosol]

38. Glycine betaine transport via ABC system
   ATP [cytosol] + H2O [cytosol] + Glycine betaine [extracellular space] => ADP [cytosol] + Glycine betaine [cytosol] + H+ [cytosol] + Phosphate [cytosol]
   Genes: (ATCCSD5275_00650 and ATCCSD5275_00651 and ATCCSD5275_00652) or (ATCCSD5275_02977 and ATCCSD5275_02978 and ATCCSD5275_02979 and ATCCSD5275_02980)

39. Glycine betaine transport via proton symport, reversible
   Glycine betaine [extracellular space] + H+ [extracellular space] <=> Glycine betaine [cytosol] + H+ [cytosol]

40. Sn-Glycerol 3-phosphate transport via ABC system, EC 3.6.3.20
   ATP [cytosol] + H2O [cytosol] + Glycerol 3-phosphate [extracellular space] => ADP [cytosol] + Glycerol 3-phosphate [cytosol] + H+ [cytosol] + Phosphate [cytosol]
   Genes: ATCCSD5275_02777 and ATCCSD5275_02778 and ATCCSD5275_02779

41. Glycerol transport via uniport (facilitated diffusion)
   Glycerol [extracellular space] => Glycerol [cytosol]
   Genes: ATCCSD5275_02492

42. Hexadecanoate transport via proton symport
   H+ [periplasm] + Hexadecanoate (n-C16:0) [periplasm] => H+ [cytosol] + Hexadecanoate (n-C16:0) [cytosol]

43. Mercury transport
   Hg2+ [extracellular space] <=> Hg2+ [cytosol]
   Genes: ATCCSD5275_02871

44. Hydroquinone transport inout via proton symport
   H+ [extracellular space] + Hydroquinone [extracellular space] <=> H+ [cytosol] + Hydroquinone [cytosol]

45. Indoleacetaldehyde transport  extracellular
   Indole 3 acetaldehyde [cytosol] <=> Indole 3 acetaldehyde [extracellular space]

46. L-isoleucine transport via ABC system
   ATP [cytosol] + H2O [cytosol] + L-Isoleucine [extracellular space] => ADP [cytosol] + H+ [cytosol] + L-Isoleucine [cytosol] + Phosphate [cytosol]
   Genes: ATCCSD5275_00571 and ATCCSD5275_00572 and ATCCSD5275_00573 and ATCCSD5275_00574 and ATCCSD5275_00575

47. L isoleucine reversible transport via proton symport
   H+ [extracellular space] + L-Isoleucine [extracellular space] <=> H+ [cytosol] + L-Isoleucine [cytosol]
   Genes: ATCCSD5275_01554 or ATCCSD5275_02431

48. Inositol transport in via proton symport
   H+ [extracellular space] + Myo-Inositol [extracellular space] <=> H+ [cytosol] + Myo-Inositol [cytosol]
   Genes: ATCCSD5275_01348

49. Lactose transport via PEP:Pyr PTS
   Phosphoenolpyruvate [cytosol] + Lactose [extracellular space] => Pyruvate [cytosol] + Lactose-6-phosphate [cytosol]
   Genes: ATCCSD5275_00453 and ATCCSD5275_00455

50. L-leucine transport via ABC system
   ATP [cytosol] + H2O [cytosol] + L-Leucine [extracellular space] => ADP [cytosol] + H+ [cytosol] + L-Leucine [cytosol] + Phosphate [cytosol]
   Genes: ATCCSD5275_00571 and ATCCSD5275_00572 and ATCCSD5275_00573 and ATCCSD5275_00574 and ATCCSD5275_00575

51. L leucine reversible transport via proton symport
   H+ [extracellular space] + L-Leucine [extracellular space] <=> H+ [cytosol] + L-Leucine [cytosol]
   Genes: ATCCSD5275_01554 or ATCCSD5275_02431

52. Laminoribiose transport via ABC-transporter
   ATP [cytosol] + H2O [cytosol] + Laminaribiose [extracellular space] => ADP [cytosol] + H+ [cytosol] + Phosphate [cytosol] + Laminaribiose [cytosol]

53. Namalate symporter
   L-Malate [extracellular space] + Sodium [extracellular space] => L-Malate [cytosol] + Sodium [cytosol]
   Genes: ATCCSD5275_01734

54. MALTHPabc
   ATP [cytosol] + H2O [cytosol] + Maltoheptaose [extracellular space] => ADP [cytosol] + H+ [cytosol] + Maltoheptaose [cytosol] + Phosphate [cytosol]

55. Maltose transport via PEP:Pyr PTS
   Phosphoenolpyruvate [cytosol] + Maltose [extracellular space] => Maltose 6'-phosphate [cytosol] + Pyruvate [cytosol]

56. D-mannose transport via PEP:Pyr PTS
   Phosphoenolpyruvate [cytosol] + D-Mannose [extracellular space] => D-Mannose 6-phosphate [cytosol] + Pyruvate [cytosol]
   Genes: ATCCSD5275_02885 or (ATCCSD5275_01837 and ATCCSD5275_02929 and ATCCSD5275_02930)

57. L-methionine transport via ABC system
   ATP [cytosol] + H2O [cytosol] + L-Methionine [extracellular space] => ADP [cytosol] + H+ [cytosol] + L-Methionine [cytosol] + Phosphate [cytosol]
   Genes: (ATCCSD5275_02169 and ATCCSD5275_02346 and ATCCSD5275_02347) or (ATCCSD5275_02346 and ATCCSD5275_02347 and ATCCSD5275_02348)

58. L methionine S oxide transport via ABC system
   ATP [cytosol] + H2O [cytosol] + L Methionine S oxide [extracellular space] => ADP [cytosol] + H+ [cytosol] + Phosphate [cytosol] + L Methionine S oxide [cytosol]
   Genes: ATCCSD5275_02169 and ATCCSD5275_02346 and ATCCSD5275_02347

59. Magnesium transport via ABC system, EC 3.6.3.2
   ATP [cytosol] + H2O [cytosol] + Magnesium [extracellular space] => ADP [cytosol] + H+ [cytosol] + Magnesium [cytosol] + Phosphate [cytosol]
   Genes: ATCCSD5275_00931

60. Manganese transport via ABC system, EC 3.6.3.35
   ATP [cytosol] + H2O [cytosol] + Mn2+ [extracellular space] => ADP [cytosol] + H+ [cytosol] + Mn2+ [cytosol] + Phosphate [cytosol]
   Genes: ATCCSD5275_02303 and ATCCSD5275_02586 and ATCCSD5275_02587

61. Mannitol transport via PEP:Pyr PTS
   Phosphoenolpyruvate [cytosol] + D-Mannitol [extracellular space] => D-Mannitol 1-phosphate [cytosol] + Pyruvate [cytosol]
   Genes: ATCCSD5275_01751 and ATCCSD5275_02929 and ATCCSD5275_02930

62. Manganese transport in via proton symport
   H+ [extracellular space] + Mn2+ [extracellular space] => H+ [cytosol] + Mn2+ [cytosol]
   Genes: ATCCSD5275_01807

63. Sodium proton antiporter (H:NA is 2)
   Sodium [cytosol] + 2 H+ [extracellular space] => 2 H+ [cytosol] + Sodium [extracellular space]
   Genes: ATCCSD5275_02469

64. Octadecanoate transport via proton symport
   H+ [periplasm] + Octadecanoate (n-C18:0) [periplasm] => H+ [cytosol] + Octadecanoate (n-C18:0) [cytosol]

65. Octadecenoate transport via proton symport
   H+ [periplasm] + Octadecenoate (n-C18:1) [periplasm] => H+ [cytosol] + Octadecenoate (n-C18:1) [cytosol]

66. L phenylalanine reversible transport via proton symport
   H+ [extracellular space] + L-Phenylalanine [extracellular space] <=> H+ [cytosol] + L-Phenylalanine [cytosol]

67. Phosphate transport via ABC system, EC 3.6.3.27
   ATP [cytosol] + H2O [cytosol] + Phosphate [extracellular space] => ADP [cytosol] + H+ [cytosol] + 2 Phosphate [cytosol]
   Genes: ATCCSD5275_00961 or (ATCCSD5275_00957 and ATCCSD5275_00958 and ATCCSD5275_00959 and ATCCSD5275_00961)

68. Raffinose transport in via proton symport
   H+ [extracellular space] + Raffinose [extracellular space] => H+ [cytosol] + Raffinose [cytosol]

69. D-ribose transport via ABC system, EC 3.6.3.17
   ATP [cytosol] + H2O [cytosol] + D-Ribose [extracellular space] => ADP [cytosol] + H+ [cytosol] + Phosphate [cytosol] + D-Ribose [cytosol]
   Genes: ATCCSD5275_00520 and ATCCSD5275_00627

70. Riboflavin transport in via proton symport
   H+ [extracellular space] + Riboflavin [extracellular space] => H+ [cytosol] + Riboflavin [cytosol]
   Genes: ATCCSD5275_01569

71. Salicin transport via PEP:Pyr PTS
   Phosphoenolpyruvate [cytosol] + Salicin [extracellular space] => Pyruvate [cytosol] + Salicin 6-phosphate [cytosol]
   Genes: ATCCSD5275_00450 and ATCCSD5275_02929 and ATCCSD5275_02930

72. L serine reversible transport via proton symport
   H+ [extracellular space] + L-Serine [extracellular space] <=> H+ [cytosol] + L-Serine [cytosol]
   Genes: ATCCSD5275_01053 or ATCCSD5275_02467

73. SKMt2
   H+ [extracellular space] + Shikimate [extracellular space] <=> H+ [cytosol] + Shikimate [cytosol]

74. Spermidine transport via ABC system, EC 3.6.3.31
   ATP [cytosol] + H2O [cytosol] + Spermidine [extracellular space] => ADP [cytosol] + H+ [cytosol] + Phosphate [cytosol] + Spermidine [cytosol]
   Genes: ATCCSD5275_01027 and ATCCSD5275_01028 and ATCCSD5275_01029 and ATCCSD5275_01030

75. Sulfur diffusion
   Sulfur [extracellular space] <=> Sulfur [cytosol]
   Genes: none (spontaneous)

76. Sucrose transport via PEP:Pyr PTS
   Phosphoenolpyruvate [cytosol] + Sucrose [extracellular space] => Pyruvate [cytosol] + Sucrose 6-phosphate [cytosol]
   Genes: (ATCCSD5275_00363 and ATCCSD5275_02929 and ATCCSD5275_02930) or (ATCCSD5275_01929 and ATCCSD5275_02929 and ATCCSD5275_02930)

77. Taurine transport via ABC system, EC 3.6.3.36
   ATP [cytosol] + H2O [cytosol] + Taurine [extracellular space] => ADP [cytosol] + H+ [cytosol] + Phosphate [cytosol] + Taurine [cytosol]
   Genes: ATCCSD5275_00274 and ATCCSD5275_00275 and ATCCSD5275_00276

78. Trehalose transport via PEP:Pyr PTS, EC 2.7.1.69
   Phosphoenolpyruvate [cytosol] + Trehalose [extracellular space] => Pyruvate [cytosol] + Alpha,alpha'-Trehalose 6-phosphate [cytosol]

79. Tetradecanoate transport via proton symport
   H+ [periplasm] + Tetradecanoate (n-C14:0) [periplasm] => H+ [cytosol] + Tetradecanoate (n-C14:0) [cytosol]

80. Trithionate transport
   Trithionate [extracellular space] => Trithionate [periplasm]

81. Uracil transport in via proton symport
   H+ [extracellular space] + Uracil [extracellular space] => H+ [cytosol] + Uracil [cytosol]
   Genes: ATCCSD5275_01657

82. Urate permease
   H+ [extracellular space] + Urate [extracellular space] <=> H+ [cytosol] + Urate [cytosol]
   Genes: ATCCSD5275_00634

83. L-valine transport via ABC system
   ATP [cytosol] + H2O [cytosol] + L-Valine [extracellular space] => ADP [cytosol] + H+ [cytosol] + Phosphate [cytosol] + L-Valine [cytosol]
   Genes: ATCCSD5275_00571 and ATCCSD5275_00572 and ATCCSD5275_00573 and ATCCSD5275_00574 and ATCCSD5275_00575

84. L valine reversible transport via proton symport
   H+ [extracellular space] + L-Valine [extracellular space] <=> H+ [cytosol] + L-Valine [cytosol]
   Genes: ATCCSD5275_01554 or ATCCSD5275_02431

85. Xanthine transport in via proton symport
   H+ [extracellular space] + Xanthine [extracellular space] => H+ [cytosol] + Xanthine [cytosol]
   Genes: ATCCSD5275_00634

86. Xylotriose ABC transport
   ATP [cytosol] + H2O [cytosol] + Xylotriose [extracellular space] => ADP [cytosol] + H+ [cytosol] + Phosphate [cytosol] + Xylotriose [cytosol]

87. Xylobiose ABC transport
   ATP [cytosol] + H2O [cytosol] + Xylobiose [extracellular space] => ADP [cytosol] + H+ [cytosol] + Phosphate [cytosol] + Xylobiose [cytosol]

88. Zinc transport via ABC system, EC 3.6.3.5
   ATP [cytosol] + H2O [cytosol] + Zinc [extracellular space] => ADP [cytosol] + H+ [cytosol] + Phosphate [cytosol] + Zinc [cytosol]
   Genes: ATCCSD5275_02303 and ATCCSD5275_02586 and ATCCSD5275_02587

89. Ferric iron uptake, plasma membrane
   Fe3+ [extracellular space] => Fe3+ [cytosol]

90. Sulfate transport via ABC system, EC 3.6.3.25
   ATP [cytosol] + H2O [cytosol] + Sulfate [extracellular space] => ADP [cytosol] + H+ [cytosol] + Phosphate [cytosol] + Sulfate [cytosol]

91. Thymine transport inout via proton symport
   H+ [extracellular space] + Thymine [extracellular space] <=> H+ [cytosol] + Thymine [cytosol]

92. L tyrosine reversible transport via proton symport
   H+ [extracellular space] + L-Tyrosine [extracellular space] <=> H+ [cytosol] + L-Tyrosine [cytosol]

93. Calcium efflux  via ABC system, EC 3.6.3, 3.6.3.8
   ATP [cytosol] + Calcium [cytosol] + H2O [cytosol] => ADP [cytosol] + H+ [cytosol] + Phosphate [cytosol] + Calcium [extracellular space]
   Genes: ATCCSD5275_00478

94. Citrate transport in via Ca complex
   Calcium [extracellular space] + Citrate [extracellular space] + H+ [extracellular space] => Calcium [cytosol] + Citrate [cytosol] + H+ [cytosol]
   Genes: ATCCSD5275_00714

Subsystem: Transport